L-isoleucine biosynthesis IV in an organism or community that the file does not name
Subsystem of output_orthofinder_from_ec042 (PaulineGHG/aucomana), a genome-scale metabolic model of an organism or community that the file does not name. It holds 4 reactions and 9 genes.

1. 2-aceto-2-hydroxy-butyrate synthase (ACETOOHBUTSYN-RXN)
   H+ + pyruvate + 2-oxobutanoate -> (S)-2-aceto-2-hydroxybutanoate + CO2  (cytosol)
   Genes: (UTI89_C0085) or (UTI89_C4324) or (UTI89_C0086) or (UTI89_C4325) or (UTI89_C4227) or (UTI89_C4226)

2. branched-chain amino-acid aminotransferase (BRANCHED-CHAINAMINOTRANSFERILEU-RXN)
   L-isoleucine + 2-oxoglutarate <-> L-glutamate + (3S)-3-methyl-2-oxopentanoate  (cytosol)
   Genes: UTI89_C4326

3. 2,3-Dihydroxy-3-methylvalerate dehydratase (DIHYDROXYMETVALDEHYDRAT-RXN)
   (R)-2,3-dihydroxy-3-methylpentanoate -> H2O + (3S)-3-methyl-2-oxopentanoate  (cytosol)
   Genes: UTI89_C4327

4. propionate--coA ligase (PROPIONATE--COA-LIGASE-RXN)
   CoA + propanoate + ATP -> propanoyl-CoA + diphosphate + AMP  (cytosol)
   Genes: UTI89_C0366